Pentose phosphate pathway in an organism or community that the file does not name
Subsystem of Mergem of iYO844 translated to bigg (mergem v1.1.0) (felipeg210303/GEMcompare), a genome-scale metabolic model of an organism or community that the file does not name. It holds 7 reactions and 6 genes.
The model file names no subsystems; reactions are grouped by the subsystem or pathway that their identifiers have in BiGG, VMH, KEGG or MetaCyc, so a group may be only a fragment of its pathway.

- ru5p-D <-> xu5p-D in the cytoplasm. ribulose 5-phosphate 3-epimerase (EC 5.1.3.1), encoded by BG13393.
- r5p + xu5p-D <-> g3p + s7p in the cytoplasm. transketolase, encoded by BG11247.
- g6p + nadp -> 6pgl + h + nadph in the cytoplasm. glucose 6-phosphate dehydrogenase (EC 1.1.1.363, 1.1.1.49), encoded by BG11739.
- 6pgl + h2o -> 6pgc + h in the cytoplasm. 6-phosphogluconolactonase (EC 3.1.1.31), no gene assigned.
- 2ddg6p -> g3p + pyr in the cytoplasm. 2-dehydro-3-deoxy-phosphogluconate aldolase (EC 4.1.2.14, 4.1.2.55), encoded by BG11396.
- atp + r5p <-> amp + h + prpp in the cytoplasm. phosphoribosylpyrophosphate synthetase (EC 2.7.6.1), encoded by BG10114.
- 2dr1p <-> 2dr5p in the cytoplasm. phosphopentomutase (deoxyribose), encoded by BG11331.